Achromobacter xylosoxidans GCA_003503255.1 (cristalzucsd/Achromobacter_xylosoxidans): Reactions with no subsystem
Organism: Achromobacter xylosoxidans
18 reactions and 7 genes.

1. Superoxide dismutase (SPODMpp), EC 1.15.1.1
   2 H+ + 2 Superoxide anion -> O2 + Hydrogen peroxide  (periplasm)
   Genes: G_RPJ91081__46__1 or G_RPJ93826__46__1
   Rhea 20696, 20699; KEGG R00275; MetaNetX MNXR104498

2. DsbC:glutathione thiotransferase (DSBCGT)
   Protein disulfide isomerase II (oxidized) + 2 Reduced glutathione -> Protein disulfide isomerase II (reduced) + Oxidized glutathione  (periplasm)
   Genes: G_RPJ90035__46__1
   MetaNetX MNXR97793

3. Aminopeptidase (AMPEP42)
   H2O + L alanylglycine <-> L-Alanine + Glycine  (cytoplasm)

4. E. coli biomass objective function (iML1515) - core - with 75.37 GAM estimate (BIOMASS_core)
   0.000714625 10-Formyltetrahydrofolate [cytoplasm] + 0.000714625 Pyridoxal 5'-phosphate [cytoplasm] + 0.000492846 Two disacharide linked murein units, tripeptide crosslinked tetrapeptide (A2pm->D-ala) (middle of chain) [periplasm] + 0.192098 L-Threonine [cytoplasm] + 0.000714625 Reduced glutathione [cytoplasm] + 0.000714625 Thiamine diphosphate [cytoplasm] + 0.000255337 Nickel [cytoplasm] + 0.000546247 Manganese [cytoplasm] + 2.24322e-05 Molybdopterin guanine dinucleotide [cytoplasm] + 0.000714625 Siroheme [cytoplasm] + 0.279582 L-Serine [cytoplasm] + 0.176177 CTP [cytoplasm] + 0.000894083 Acetyl-CoA [cytoplasm] + 0.237993 L-Arginine [cytoplasm] + 0.315858 L-Aspartate [cytoplasm] + 0.00109567 Two linked disacharide tripeptide murein units (uncrosslinked, middle of chain) [periplasm] + 0.000714625 5-Methyltetrahydrofolate [cytoplasm] + 0.00586762 NAD+ [cytoplasm] + 0.00685773 Magnesium [cytoplasm] + 0.438244 L-Methionine [cytoplasm] + 0.010287 Ammonium [cytoplasm] + 0.000714625 Chorismate [cytoplasm] + 0.000269566 Zinc [cytoplasm] + 0.000714625 Ubiquinol-8 [cytoplasm] + 0.550902 L-Tyrosine [cytoplasm] + 0.0116256 L-Cysteine [cytoplasm] + 0.000714625 S-Adenosyl-L-methionine [cytoplasm] + 0.280834 L-Tryptophan [cytoplasm] + 0.111063 L-Lysine [cytoplasm] + 75.4606 ATP [cytoplasm] + 0.000714625 5,6,7,8-Tetrahydrofolate [cytoplasm] + 0.0197853 DTTP [cytoplasm] + 0.126409 Phosphatidylethanolamine (dihexadecanoyl, n-C16:0) [periplasm] + 0.0303372 Phosphatidylglycerol (dihexadecanoyl, n-C16:0) [periplasm] + 0.302691 Glycogen [cytoplasm] + 0.0417704 DCTP [cytoplasm] + 0.00842653 Cardiolipin (tetrahexadecanoyl, n-C16:0) [periplasm] + 0.000282021 Cardiolipin (tetraoctadec-11-enoyl, n-C18:1) [periplasm] + 0.00423127 Phosphatidylethanolamine (dioctadec-11-enoyl, n-C18:1) [periplasm] + 1.97629e-05 Co2+ [cytoplasm] + 0.0834495 UTP [cytoplasm] + 0.154303 Potassium [cytoplasm] + 0.00530832 Fe2+ [cytoplasm] + 0.0197611 DATP [cytoplasm] + 0.00143246 NADP+ [cytoplasm] + 0.169985 L-Glutamate [cytoplasm] + 0.385286 L-Isoleucine [cytoplasm] + 0.000714625 Heme O [cytoplasm] + 0.00438347 Two linked disacharide tetrapeptide murein units (uncrosslinked, middle of chain) [periplasm] + 0.0839953 L-Glutamine [cytoplasm] + 0.00101551 Phosphatidylglycerol (dioctadec-11-enoyl, n-C18:1) [periplasm] + 0.00617235 Iron (Fe3+) [cytoplasm] + 2.24322e-05 Molybdopterin cytosine dinucleotide [cytoplasm] + 0.166992 L-Alanine [cytoplasm] + 0.537977 L-Phenylalanine [cytoplasm] + 0.000714625 5,10-Methylenetetrahydrofolate [cytoplasm] + 0.000560476 Copper [cytoplasm] + 0.000176253 Undecaprenyl diphosphate [cytoplasm] + 0.0152015 KDO(2)-lipid IV(A) [extracellular] + 70.457 H2O [cytoplasm] + 0.00411464 Calcium [cytoplasm] + 0.0813022 Glycine [cytoplasm] + 9.93425e-05 Malonyl CoA [cytoplasm] + 0.00443805 Two disacharide linked murein units, tetrapeptide corsslinked tetrapeptide (A2pm->D-ala) (middle of chain) [periplasm] + 0.00411464 Chloride [cytoplasm] + 0.00802618 Phosphatidylethanolamine (dihexadec-9enoyl, n-C16:1) [periplasm] + 0.00822014 L-Histidine [cytoplasm] + 2.05534e-05 [2Fe-2S] iron-sulfur cluster [cytoplasm] + 0.000714625 Riboflavin [cytoplasm] + 0.00192628 Phosphatidylglycerol (dihexadec-9-enoyl, n-C16:1) [periplasm] + 0.00342926 Sulfate [cytoplasm] + 0.106617 Putrescine [cytoplasm] + 0.17603 GTP [cytoplasm] + 6.4092e-06 Biotin [cytoplasm] + 0.000714625 Protoheme [cytoplasm] + 0.00107354 NADPH [cytoplasm] + 0.241178 L-Valine [cytoplasm] + 0.319096 L-Proline [cytoplasm] + 5.53361e-06 Molybdate [cytoplasm] + 0.000205534 [4Fe-4S] iron-sulfur cluster [cytoplasm] + 0.000144207 NADH [cytoplasm] + 0.00184585 CoA [cytoplasm] + 0.192098 L-Asparagine [cytoplasm] + 0.315858 L-Leucine [cytoplasm] + 0.00054824 Three disacharide linked murein units (tetrapeptide crosslinked tetrapeptide (A2pm->D-ala) & tetrapeptide corsslinked tetrapeptide (A2pm->D-ala)) (middle of chain) [periplasm] + 0.0417354 DGTP [cytoplasm] + 0.000714625 FAD [cytoplasm] + 0.000314051 Succinyl-CoA [cytoplasm] + 0.000535079 Cardiolipin (tetrahexadec-9-enoyl, n-C16:1) [periplasm] -> 75.3772 H+ [cytoplasm] + 75.3772 ADP [cytoplasm] + 75.3741 Phosphate [cytoplasm] + 0.642056 Diphosphate [cytoplasm]

5. Aminopeptidase (AMPEP122)
   H2O + Ala Gln <-> L-Glutamine + L-Alanine  (cytoplasm)

6. Aminopeptidase (AMPEP52)
   H2O + Ala L glu L <-> L-Glutamate + L-Alanine  (cytoplasm)

7. Aminopeptidase (AMPEP72)
   H2O + Ala His <-> L-Alanine + L-Histidine  (cytoplasm)

8. Aminopeptidase (AMPEP62)
   H2O + Ala Leu <-> L-Alanine + L-Leucine  (cytoplasm)

9. Aminopeptidase (AMPEP22)
   H2O + Ala L Thr L <-> L-Threonine + L-Alanine  (cytoplasm)

10. Aminopeptidase (AMPEP142)
   H2O + Met L ala L <-> L-Methionine + L-Alanine  (cytoplasm)

11. E. coli biomass objective function (iML1515) - WT - with 75.37 GAM estimate (BIOMASS_WT)
   0.000223 10-Formyltetrahydrofolate [cytoplasm] + 0.000223 Pyridoxal 5'-phosphate [cytoplasm] + 0.000605 Two disacharide linked murein units, tripeptide crosslinked tetrapeptide (A2pm->D-ala) (middle of chain) [periplasm] + 0.246506 L-Threonine [cytoplasm] + 0.000223 Adenosylcobalamin [cytoplasm] + 0.000223 Reduced glutathione [cytoplasm] + 0.000223 Thiamine diphosphate [cytoplasm] + 0.000307 Nickel [cytoplasm] + 0.000658 Manganese [cytoplasm] + 7e-06 Molybdopterin guanine dinucleotide [cytoplasm] + 0.000223 Siroheme [cytoplasm] + 0.209684 L-Serine [cytoplasm] + 0.129799 CTP [cytoplasm] + 0.000279 Acetyl-CoA [cytoplasm] + 0.28742 L-Arginine [cytoplasm] + 0.234232 L-Aspartate [cytoplasm] + 0.001345 Two linked disacharide tripeptide murein units (uncrosslinked, middle of chain) [periplasm] + 0.000223 5-Methyltetrahydrofolate [cytoplasm] + 0.001787 NAD+ [cytoplasm] + 0.008253 Magnesium [cytoplasm] + 0.149336 L-Methionine [cytoplasm] + 0.012379 Ammonium [cytoplasm] + 0.000223 Chorismate [cytoplasm] + 0.000324 Zinc [cytoplasm] + 0.000223 Ubiquinol-8 [cytoplasm] + 0.133993 L-Tyrosine [cytoplasm] + 0.088988 L-Cysteine [cytoplasm] + 0.000223 S-Adenosyl-L-methionine [cytoplasm] + 0.055234 L-Tryptophan [cytoplasm] + 0.333448 L-Lysine [cytoplasm] + 75.5522 ATP [cytoplasm] + 0.000223 5,6,7,8-Tetrahydrofolate [cytoplasm] + 0.024805 DTTP [cytoplasm] + 0.044164 Phosphatidylethanolamine (dihexadecanoyl, n-C16:0) [periplasm] + 0.010599 Phosphatidylglycerol (dihexadecanoyl, n-C16:0) [periplasm] + 0.154187 Glycogen [cytoplasm] + 0.025612 DCTP [cytoplasm] + 0.002944 Cardiolipin (tetrahexadecanoyl, n-C16:0) [periplasm] + 0.00118 Cardiolipin (tetraoctadec-11-enoyl, n-C18:1) [periplasm] + 0.008151 Core oligosaccharide lipid A [extracellular] + 0.017704 Phosphatidylethanolamine (dioctadec-11-enoyl, n-C18:1) [periplasm] + 2.4e-05 Co2+ [cytoplasm] + 0.140101 UTP [cytoplasm] + 0.18569 Potassium [cytoplasm] + 0.006388 Fe2+ [cytoplasm] + 0.024805 DATP [cytoplasm] + 0.000112 NADP+ [cytoplasm] + 0.255712 L-Glutamate [cytoplasm] + 0.006744 Spermidine [cytoplasm] + 0.282306 L-Isoleucine [cytoplasm] + 0.000223 Heme O [cytoplasm] + 0.005381 Two linked disacharide tetrapeptide murein units (uncrosslinked, middle of chain) [periplasm] + 0.255712 L-Glutamine [cytoplasm] + 0.004249 Phosphatidylglycerol (dioctadec-11-enoyl, n-C18:1) [periplasm] + 0.007428 Iron (Fe3+) [cytoplasm] + 7e-06 Molybdopterin cytosine dinucleotide [cytoplasm] + 0.499149 L-Alanine [cytoplasm] + 0.180021 L-Phenylalanine [cytoplasm] + 0.000223 5,10-Methylenetetrahydrofolate [cytoplasm] + 0.000223 2-Demethylmenaquinol 8 [cytoplasm] + 0.000674 Copper [cytoplasm] + 3e-06 Lipoate (protein bound) [cytoplasm] + 5.5e-05 Undecaprenyl diphosphate [cytoplasm] + 70.0288 H2O [cytoplasm] + 0.004952 Calcium [cytoplasm] + 0.595297 Glycine [cytoplasm] + 3.1e-05 Malonyl CoA [cytoplasm] + 0.005448 Two disacharide linked murein units, tetrapeptide corsslinked tetrapeptide (A2pm->D-ala) (middle of chain) [periplasm] + 0.000223 Menaquinol 8 [cytoplasm] + 0.004952 Chloride [cytoplasm] + 0.03435 Phosphatidylethanolamine (dihexadec-9enoyl, n-C16:1) [periplasm] + 0.092056 L-Histidine [cytoplasm] + 2.5e-05 [2Fe-2S] iron-sulfur cluster [cytoplasm] + 0.000223 Riboflavin [cytoplasm] + 0.008244 Phosphatidylglycerol (dihexadec-9-enoyl, n-C16:1) [periplasm] + 0.004126 Sulfate [cytoplasm] + 0.03327 Putrescine [cytoplasm] + 0.209121 GTP [cytoplasm] + 2e-06 Biotin [cytoplasm] + 0.000223 Protoheme [cytoplasm] + 0.000335 NADPH [cytoplasm] + 0.411184 L-Valine [cytoplasm] + 0.214798 L-Proline [cytoplasm] + 7e-06 Molybdate [cytoplasm] + 0.000248 [4Fe-4S] iron-sulfur cluster [cytoplasm] + 4.5e-05 NADH [cytoplasm] + 0.000168 CoA [cytoplasm] + 0.234232 L-Asparagine [cytoplasm] + 0.437778 L-Leucine [cytoplasm] + 0.000223 Enterochelin [cytoplasm] + 0.000673 Three disacharide linked murein units (tetrapeptide crosslinked tetrapeptide (A2pm->D-ala) & tetrapeptide corsslinked tetrapeptide (A2pm->D-ala)) (middle of chain) [periplasm] + 0.025612 DGTP [cytoplasm] + 0.000223 FAD [cytoplasm] + 9.8e-05 Succinyl-CoA [cytoplasm] + 0.00229 Cardiolipin (tetrahexadec-9-enoyl, n-C16:1) [periplasm] -> 75.3772 H+ [cytoplasm] + 75.3772 ADP [cytoplasm] + 75.3732 Phosphate [cytoplasm] + 0.749831 Diphosphate [cytoplasm]

12. Aminopeptidase (AMPEP92)
   H2O + Gly Met <-> L-Methionine + Glycine  (cytoplasm)

13. Aminopeptidase (AMPEP32)
   H2O + Gly Gln <-> L-Glutamine + Glycine  (cytoplasm)

14. Glutaredoxin reductase (GRXR), EC 1.8.4.2
   2 Reduced glutathione + Glutaredoxin (oxidized) -> Glutaredoxin (reduced) + Oxidized glutathione  (cytoplasm)
   Genes: G_RPJ90542__46__1
   MetaNetX MNXR100431

15. DsbD reductase (DSBDR)
   Fused thiol:disulfide interchange protein (oxidized) + Reduced thioredoxin -> Fused thiol:disulfide interchange protein (reduced) + Oxidized thioredoxin  (cytoplasm)
   Genes: G_RPJ89556__46__1 and G_RPJ90542__46__1
   MetaNetX MNXR97794

16. NADH peroxidase (NADHPO), EC 1.11.1.1
   H+ + Hydrogen peroxide + NADH -> NAD+ + 2 H2O  (cytoplasm)
   Genes: G_RPJ89077__46__1
   Rhea 18510, 18511; KEGG R00090; MetaNetX MNXR101879

17. Pyruvate oximation (PYROXIMA)
   Pyruvate + H+ + Hydroxylamine -> H2O + Pyruvic oxime  (periplasm)
   Genes: none (spontaneous)

18. Pyruvic oxime dioxygenase (POD)
   O2 + Pyruvic oxime -> Pyruvate + 2 H+ + Nitrite  (periplasm)
   Genes: G_RPJ89035__46__1